# Cardiolipin Biosynthesis CL(i-12:0/i-12:0/i-17:0/a-17:0)[rac] (SMP0431588)

Organism: Mus musculus
Category: Metabolite Pathway / Metabolic

## Description
Cardiolipin (CL) is an important component of the inner mitochondrial membrane where it constitutes about 20% of the total lipid composition. It is essential for the optimal function of numerous enzymes that are involved in mitochondrial energy metabolism (Wikipedia). Cardiolipin biosynthesis occurs mainly in the mitochondria, but there also exists an alternative synthesis route for CDP-diacylglycerol that takes place in the endoplasmic reticulum. This second route may supplement this pathway. All membrane-localized enzymes are coloured dark green in the image. First, dihydroxyacetone phosphate (or glycerone phosphate) from glycolysis is used by the cytosolic enzyme glycerol-3-phosphate dehydrogenase [NAD(+)] to synthesize sn-glycerol 3-phosphate. Second, the mitochondrial outer membrane enzyme glycerol-3-phosphate acyltransferase esterifies an acyl-group to the sn-1 position of sn-glycerol 3-phosphate to form 1-acyl-sn-glycerol 3-phosphate (lysophosphatidic acid or LPA). Third, the enzyme 1-acyl-sn-glycerol-3-phosphate acyltransferase converts LPA into phosphatidic acid (PA or 1,2-diacyl-sn-glycerol 3-phosphate) by esterifying an acyl-group to the sn-2 position of the glycerol backbone. PA is then transferred to the inner mitochondrial membrane to continue cardiolipin synthesis. Fourth, magnesium-dependent phosphatidate cytidylyltransferase catalyzes the conversion of PA into CDP-diacylglycerol. Fifth, CDP-diacylglycerol--glycerol-3-phosphate 3-phosphatidyltransferase synthesizes phosphatidylglycerophosphate (PGP). Sixth, phosphatidylglycerophosphatase and protein-tyrosine phosphatase dephosphorylates PGP to form phosphatidylglycerol (PG). Last, cardiolipin synthase catalyzes the synthesis of cardiolipin by transferring a phosphatidyl group from a second CDP-diacylglycerol to PG. It requires a divalent metal cation cofactor.

## Proteins
Glycerol-3-phosphate dehydrogenase [NAD(+)], cytoplasmic (Gpd1, P13707); Glycerol-3-phosphate dehydrogenase [NAD(+)], cytoplasmic (Gpd1, Q5DTS5); 1-Acyl-sn-glycerol-3-phosphate acyltransferase epsilon (Agpat5, Q9D1E8); 1-acyl-sn-glycerol-3-phosphate acyltransferase epsilon (Agpat5, Q8CGN6); Phosphatidate cytidylyltransferase 2 (Cds2, Q99L43); Phosphatidate cytidylyltransferase 2 (Cds2, Q6NSU1); CDP-diacylglycerol--glycerol-3-phosphate 3-phosphatidyltransferase, mitochondrial (Pgs1, Q8BHF7); CDP-diacylglycerol--glycerol-3-phosphate 3-phosphatidyltransferase, mitochondrial (Pgs1, Q8R4R7); Phosphatidylglycerophosphatase and protein-tyrosine phosphatase 1 (Ptpmt1, Q66GT5); Phosphatidylglycerophosphatase and protein-tyrosine phosphatase 1 (Ptpmt1, Q9D622); Glycerol-3-phosphate acyltransferase; Cardiolipin synthase

## Genes in the diagram
Gpam, Crls1

## Metabolites
CDP-DG(i-12:0/i-12:0); CDP-DG(i-17:0/a-17:0); Coenzyme A; Cytidine monophosphate; Cytidine triphosphate; Dihydroxyacetone phosphate; Glycerol 3-phosphate; Hydrogen Ion; Isododecanoyl-CoA; LysoPA(i-12:0/0:0); NAD; NADH; PA(i-12:0/i-12:0); PG(16:0/16:0); PGP(i-12:0/i-12:0); Phosphate; Pyrophosphate; Water

## Reactions among these elements
1. Dihydroxyacetone phosphate + NADH => Glycerol 3-phosphate + NAD; catalysed by Glycerol-3-phosphate dehydrogenase [NAD(+)], cytoplasmic (Gpd1)
2. Isododecanoyl-CoA + Glycerol 3-phosphate => Coenzyme A + LysoPA(i-12:0/0:0); catalysed by Glycerol-3-phosphate acyltransferase
3. LysoPA(i-12:0/0:0) + Isododecanoyl-CoA => PA(i-12:0/i-12:0) + Coenzyme A; catalysed by 1-Acyl-sn-glycerol-3-phosphate acyltransferase epsilon
4. Cytidine triphosphate + PA(i-12:0/i-12:0) => Pyrophosphate + CDP-DG(i-12:0/i-12:0); catalysed by Phosphatidate cytidylyltransferase 2
5. CDP-DG(i-12:0/i-12:0) + Glycerol 3-phosphate => PGP(i-12:0/i-12:0) + Cytidine monophosphate; catalysed by CDP-diacylglycerol--glycerol-3-phosphate 3-phosphatidyltransferase, mitochondrial

## References
PMID 3027100, PMID 3755721, PMID 3015943, PMID 1721057, PMID 16682971, PMID 16141072